Path2Models BMID000000142678: Reactions with no subsystem
Organism: Desulfovibrio hydrothermalis AM13 = DSM 14728
22 reactions and 46 genes.

1. succinate:acceptor oxidoreductase, EC 1.3.99.1
   AH2 + fumarate(2-) <-> succinate(2-) + an oxidized electron acceptor  (intracellular)
   Genes: DESAM_20177 or DESAM_20178 or DESAM_20179 or DESAM_22346

2. O3-acetyl-L-serine:thiosulfate 2-amino-2-carboxyethyltransferase (reducing, L-cysteine-forming), EC 2.5.1.47, 2.5.1.49, 4.2.99.8
   H(+) + thioredoxin + trioxidosulfanidosulfate(1-) + O-acetyl-L-serine zwitterion <-> thioredoxin disulfide + acetate + L-cysteine zwitterion + HSO(3)(-)  (intracellular)
   Genes: DESAM_20586

3. citrate oxaloacetate-lyase (forming acetate from the pro-S carboxymethyl group of citrate), EC 4.1.3.6
   citrate <-> acetate + oxaloacetate  (intracellular)
   Genes: DESAM_20078

4. methanol:hydrogen-peroxide oxidoreductase, EC 1.11.1.21, 1.11.1.6, 1.11.1.7
   2 H2O + formaldehyde <-> methanol + hydrogen peroxide  (intracellular)
   Genes: DESAM_22482

5. Coenzyme B:coenzyme M:methanophenazine oxidoreductase, EC 1.8.98.1
   coenzyme M + Coenzyme B <-> CoM-S-S-CoB(4-)  (intracellular)
   Genes: DESAM_21331 or DESAM_21332 or DESAM_21330

6. R07462, EC 2.7.7.73
   C15814 <-> C15815  (intracellular)
   Genes: DESAM_21862

7. R07465
   2-iminoacetate + C15815 + L-tyrosine zwitterion <-> 4-methyl-5-(2-phosphonatooxyethyl)thiazole(2-)  (intracellular)
   Genes: DESAM_21864

8. R07464
   4-methyl-5-(2-phosphonatooxyethyl)thiazole(2-) <-> C15815 + 1-deoxy-D-xylulose 5-phosphate(2-) + L-tyrosine zwitterion  (intracellular)
   Genes: DESAM_21864 or DESAM_21863 or DESAM_22766

9. Cystathionine L-homocysteine-lyase (deaminating), EC 4.4.1.8
   H2O + cystathionine <-> homocysteine zwitterion + NH4(+) + pyruvate  (intracellular)
   Genes: DESAM_20094

10. 2-Acetolactate pyruvate-lyase (carboxylating), EC 2.2.1.6
   pyruvate + 2-Hydroxyethyl-ThPP <-> H(+) + 2-acetyllactate + Thiamine diphosphate  (intracellular)
   Genes: DESAM_22426 or DESAM_22427 or DESAM_22537 or DESAM_22538 or DESAM_22801

11. pyruvate:NAD+ 2-oxidoreductase (CoA-acetylating), EC 1.2.1.-, 1.2.1.51, 1.2.4.1, 1.8.1.4, 2.3.1.12
   CoA + pyruvate + NAD(+) <-> NADH(2-) + CO(2) + acetyl-CoA(4-)  (intracellular)
   Genes: DESAM_21113 or DESAM_21354 or DESAM_21578

12. Acetyl-CoA:carbon-dioxide ligase (ADP-forming), EC 6.4.1.2
   acetyl-CoA(4-) + Carboxybiotin-carboxyl-carrier protein <-> malonyl-CoA(5-) + Holo-[carboxylase]  (intracellular)
   Genes: DESAM_10178 or DESAM_22526

13. biotin-carboxyl-carrier-protein:carbon-dioxide ligase (ADP-forming), EC 6.3.4.14
   ATP + bicarbonate + Holo-[carboxylase] <-> Carboxybiotin-carboxyl-carrier protein + ADP + phosphate  (intracellular)
   Genes: DESAM_10178 or DESAM_22526

14. Tetrahydrosarcinapterin + Acetyl-CoA <=> 5-Methyl-H4SPT + CoA + CO, EC 2.3.1.-
   5,6,7,8-tetrahydrosarcinapterin + acetyl-CoA(4-) <-> 5-methyltetrahydrosarcinapterin(4-) + CoA + carbon monoxide(1+)  (intracellular)
   Genes: DESAM_22046 or DESAM_22496

15. 2-Oxoglutarate dehydrogenase complex, EC 1.2.1.52, 1.2.4.2, 1.8.1.4, 2.3.1.61
   CoA + 2-oxoglutarate + NAD(+) <-> NADH(2-) + CO(2) + succinyl-CoA(5-)  (intracellular)
   Genes: DESAM_10088 or DESAM_10089 or DESAM_10090 or DESAM_10091 or DESAM_20735 or DESAM_20736 or DESAM_20737 or DESAM_20738 or DESAM_21578

16. 2-oxoglutarate:[dihydrolipoyllysine-residue succinyltransferase]-lipoyllysine 2-oxidoreductase (decarboxylating, acceptor-succinylating), EC 1.2.4.2
   2 H(+) + 2-oxoglutarate + Enzyme N6-(lipoyl)lysine <-> CO(2) + [Dihydrolipoyllysine-residue succinyltransferase] S-succinyldihydrolipoyllysine  (intracellular)
   Genes: DESAM_10088 or DESAM_10089 or DESAM_10090 or DESAM_10091 or DESAM_20735 or DESAM_20736 or DESAM_20737 or DESAM_20738 or DESAM_21578

17. R09094
   H(+) + formate <-> CO(2) + H2  (intracellular)
   Genes: DESAM_21857 or DESAM_21858 or DESAM_21859 or DESAM_22327 or DESAM_22328 or DESAM_22329

18. RXN-13158.c, EC 1.1.1.85
   NAD(+) + (2R,3S)-3-isopropylmalate(2-) <-> NADH(2-) + CO(2) + 4-methyl-2-oxopentanoate  (intracellular)
   Genes: DESAM_21926

19. L-Histidinol:NAD+ oxidoreductase, EC 1.1.1.23
   3 H(+) + 2 NADH(2-) + L-histidine zwitterion <-> L-histidinol(1+) + H2O + 2 NAD(+)  (intracellular)
   Genes: DESAM_22230

20. citrate hydroxymutase, EC 4.2.1.3
   isocitrate(3-) <-> citrate  (intracellular)
   Genes: DESAM_20550

21. 3-isopropylmalate dehydratase, EC 4.2.1.33
   (2S)-2-isopropylmalate(2-) <-> (2R,3S)-3-isopropylmalate(2-)  (intracellular)
   Genes: DESAM_21923 or DESAM_21924

22. BIOMASS_REACTION
   glycine + L-tyrosine zwitterion + L-aspartate(1-) + L-lysinium(1+) + L-threonine zwitterion + L-isoleucine zwitterion + L-leucine zwitterion + L-valine zwitterion + L-argininium(1+) + L-asparagine zwitterion + glutamate(1-) + L-glutamine zwitterion + L-proline + L-histidine zwitterion + L-alanine zwitterion + L-serine + L-cysteine zwitterion + L-methionine zwitterion + L-phenylalanine + L-tryptophan zwitterion + AMP + GMP(3-) + CMP + UMP(2-) + dAMP + dGMP(2-) + dCMP(2-) + dTMP + glycogen + ATP -> ADP + phosphate + biomass  (biomass)